cellulose degradation II (fungi) in an organism or community that the file does not name
Subsystem of GCF_000203855.3_ASM20385v3_genomic (zimmmermann-kogadeeva-group/GEMsembler), a genome-scale metabolic model of an organism or community that the file does not name. It holds 16 reactions and 10 genes.

reaction | equation | compartment | EC | gene rule | PMID
cellobiose glucohydrolase | H2O + CELB -> 2 beta-D-Glucose | cytosol | 3.2.1.21 | NC_004567.2_3244334_3242973 | -
cellobiose glucohydrolase | H2O + CELB -> 2 D-Glucose | cytosol | 3.2.1.21 | NC_004567.2_3244334_3242973 | -
beta-glucosidase (methyl-alpha-D-glucoside) | H2O + alpha-Methyl-D-glucoside <-> D-Glucose + Methanol | cytosol | 3.2.1.21 | NC_004567.2_3244334_3242973 | -
beta-glucosidase | H2O + beta-Methylglucoside <-> D-Glucose + Methanol | cytosol | 3.2.1.21 | NC_004567.2_3244334_3242973 | -
beta-D-Glucosyl-2-coumarinate glucohydrolase | H2O + beta-D-Glucosyl-2-coumarinate -> D-Glucose + 2-Coumarinate | cytosol | 3.2.1.21 | NC_004567.2_3244334_3242973 | -
D-Glucoside glucohydrolase | H2O + D-Glucoside -> D-Glucose + ROH | cytosol | 3.2.1.21 | NC_004567.2_3244334_3242973 | -
Cyanoglycoside glucohydrolase | H2O + Cyanoglycoside -> D-Glucose + Cyanohydrin | cytosol | 3.2.1.21 | NC_004567.2_3244334_3242973 | -
cellobiose glucohydrolase | H2O + beta-Cellobiose -> 2 beta-D-Glucose | cytosol | 3.2.1.21 | NC_004567.2_3244334_3242973 | -
cellobiose glucohydrolase | H2O + alpha-Cellobiose -> 2 ALPHA-D-GLUCOSE | cytosol | 3.2.1.21 | NC_004567.2_3244334_3242973 | -
Cyanoglycoside glucohydrolase | H2O + Cyanoglycoside -> beta-D-Glucose + Cyanohydrin | cytosol | 3.2.1.21 | NC_004567.2_3244334_3242973 | -
Cyanoglycoside glucohydrolase | H2O + Cyanoglycoside -> Cyanohydrin + ALPHA-D-GLUCOSE | cytosol | 3.2.1.21 | NC_004567.2_3244334_3242973 | -
beta-D-Glucosyl-2-coumarinate glucohydrolase | H2O + beta-D-Glucosyl-2-coumarinate -> beta-D-Glucose + 2-Coumarinate | cytosol | 3.2.1.21 | NC_004567.2_3244334_3242973 | -
beta-D-Glucosyl-2-coumarinate glucohydrolase | H2O + beta-D-Glucosyl-2-coumarinate -> 2-Coumarinate + ALPHA-D-GLUCOSE | cytosol | 3.2.1.21 | NC_004567.2_3244334_3242973 | -
1,4-beta-D-Glucan glucohydrolase | H2O + Cellulose -> beta-D-Glucose | cytosol | 3.2.1.21 | NC_004567.2_3244334_3242973 | -
Exo-cellobiohydrolase | H2O + Cellotetraose -> 2 CELB | extracellular space | 3.2.1.91 | NC_004567.2_3141913_3140495 or NC_004567.2_2471912_2470506 or NC_004567.2_2470446_2469049 or NC_004567.2_3143447_3142029 or NC_004567.2_2801220_2799787 or NC_004567.2_3244334_3242961 or NC_004567.2_393611_395011 or NC_004567.2_2679912_2678563 or NC_004567.2_3127051_3125633 | -
Extracellular cellulose degradation | 499 H2O + Cellulose-e0 -> 500 D-Glucose | extracellular space | 3.2.1.21 | NC_004567.2_3244334_3242973 | -

Genes: NC_004567.2_3244334_3242973, NC_004567.2_3141913_3140495, NC_004567.2_2471912_2470506, NC_004567.2_2470446_2469049, NC_004567.2_3143447_3142029, NC_004567.2_2801220_2799787, NC_004567.2_3244334_3242961, NC_004567.2_393611_395011, NC_004567.2_2679912_2678563, NC_004567.2_3127051_3125633